Glycine, serine and threonine metabolism in an organism or community that the file does not name
Subsystem of iMLTC806cdf (csbl/Jenior_CdifficileGENRE_2021), a genome-scale metabolic model of an organism or community that the file does not name. It holds 25 reactions.

reaction | equation | compartment | EC | gene rule | PMID
ID_494: aspartate kinase | ATP + L-aspartate → ADP + L-aspartyl-4-phosphate | cytosol | 2.7.2.4 | - | -
ID_52: aspartate-semialdehyde dehydrogenase | H+ + NADPH + L-aspartyl-4-phosphate → phosphate + NADP+ + L-aspartate-semialdehyde | cytosol | 1.2.1.11 | - | -
ID_165: homoserine dehydrogenase (NADP+) | H+ + NADPH + L-aspartate-semialdehyde → NADP+ + L-homoserine | cytosol | 1.1.1.3 | - | -
ID_385: homoserine kinase | ATP + L-homoserine → ADP + O-phospho-L-homoserine | cytosol | 2.7.1.39 | - | -
ID_240: threonine synthase | H2O + O-phospho-L-homoserine → phosphate + L-threonine | cytosol | 4.2.3.1 | - | -
ID_556: threonine aldolase | L-threonine → glycine + acetaldehyde | cytosol | 4.1.2.5 | - | -
ID_751: Glycine dehydrogenase (aminomethyl-transferring) | glycine + H-Gcv-protein-(lipoyl)lysine → CO2 + H-protein-S-(aminomethyldihydrolipoyl)lysine | cytosol | 1.4.4.2 | - | -
ID_143: glycine hydroxymethyltransferase | tetrahydrofolate + L-serine ⇌ H2O + 5,10-methylenetetrahydrofolate + glycine | cytosol | 2.1.2.1 | - | -
ID_694: succinyl-CoA:glycine C-succinyltransferase | succinyl-CoA + glycine ⇌ coenzyme A + CO2 + 5-aminolevulinate | cytosol | 2.3.1.37 | - | -
ID_625: L-threonine:NAD+ oxidoreductase | NAD+ + L-threonine → NADH + H+ + 2-amino-3-oxobutanoate | cytosol | 1.1.1.103 | - | -
ID_249: 2-amino-3-oxobutanoate CoA-ligase | coenzyme A + 2-amino-3-oxobutanoate → acetyl-CoA + glycine | cytosol | 2.3.1.29 | - | -
ID_330: L-threonine dehydratase | L-threonine → ammonia + 2-oxobutanoate | cytosol | 4.3.1.19 | - | -
ID_132: homoserine dehydrogenase (NAD+) | NADH + H+ + L-aspartate-semialdehyde → NAD+ + L-homoserine | cytosol | 1.1.1.3 | - | -
ID_536: L-cysteinylglycine dipeptidase | H2O + cys-gly → glycine + L-cysteine | cytosol | 3.4.11.1 | - | -
ID_293: choline dehydrogenase (NADP+) | NADP+ + choline → H+ + NADPH + betaine aldehyde | cytosol | 1.1.99.1 | - | -
ID_130: betaine aldehyde:NAD+ oxidoreductase | H2O + NAD+ + betaine aldehyde → NADH + 2 H+ + glycine betaine | cytosol | 1.2.1.8 | - | -
ID_124: 2-O-(6-phospho-alpha-D-mannosyl)-D-glycerate 6-phosphomannohydrolase | H2O + 2-O-(6-phospho-alpha-D-mannosyl)-D-glycerate ⇌ D-mannose 6-phosphate + D-glycerate | cytosol | 3.2.1.170 | - | -
ID_609: glycerate kinase | ATP + D-glycerate → ADP + 3-phospho-D-glycerate | cytosol | 2.7.1.31 | - | -
ID_452: phosphoglycerate dehydrogenase | NAD+ + 3-phospho-D-glycerate → NADH + H+ + 3-phospho-hydroxypyruvate | cytosol | 1.1.1.95 | - | -
ID_665: 3-phospho-L-serinephosphoserine transaminase | L-glutamate + 3-phospho-hydroxypyruvate → 2-oxoglutarate + 3-phospho-L-serine | cytosol | 2.6.1.52 | - | -
ID_283: phosphoserine phosphatase | H2O + 3-phospho-L-serine → phosphate + L-serine | cytosol | 3.1.3.3 | - | -
ID_743: serine racemase | L-serine ⇌ D-serine | cytosol | 5.1.1.18 | - | -
ID_501: D-serine ammonia-lyase | D-serine → pyruvate + ammonia | cytosol | 4.3.1.18 | - | -
ID_320: L-serine ammonia-lyase | L-serine → pyruvate + ammonia | cytosol | 4.3.1.17 | - | -
ID_729: choline dehydrogenase (NAD+) | NAD+ + choline → NADH + H+ + betaine aldehyde | cytosol | 1.1.99.1 | - | -